Lactobacillus sakei strain RI-410 (Tjmoutinho/Lactobacillus): Terpenoid backbone biosynthesis
Organism: Latilactobacillus sakei
10 reactions and 10 genes.
The model file names no subsystems; reactions are grouped by the subsystem or pathway that their identifiers have in BiGG, VMH, KEGG or MetaCyc, so a group may be only a fragment of its pathway.

reaction | equation | compartment | EC | gene rule | PMID
ATP:4-(Cytidine 5'-diphospho)-2-C-methyl-D-erythritol 2-phosphotransferase | ATP + 4--cytidine5-diphospho-2-C-methyl-D-erythritol <=> ADP + H+ + 2-phospho-4--cytidine5-diphospho-2-C-methyl-D-erythritol | cytosol | 2.7.1.148 | 1599__SBML_DOT)SBML_DOT__peg_._556 | -
ATP:(R)-mevalonate 5-phosphotransferase | ATP + Mevalonic acid <=> ADP + H+ + 5-phosphomevalonate | cytosol | 2.7.1.36 | 1599__SBML_DOT)SBML_DOT__peg_._966 or 1599__SBML_DOT)SBML_DOT__peg_._1041 | -
ATP:(R)-5-phosphomevalonate phosphotransferase | ATP + H+ + 5-phosphomevalonate <=> ADP + 5-diphosphomevalonate | cytosol | 2.7.4.2 | 1599__SBML_DOT)SBML_DOT__peg_._968 | -
ATP:(R)-5-diphosphomevalonate carboxy-lyase (adding ATP; isopentenyl-diphosphate-forming) | ATP + 5-diphosphomevalonate => ADP + Phosphate + CO2 + Isopentenyldiphosphate | cytosol | 4.1.1.33 | 1599__SBML_DOT)SBML_DOT__peg_._967 | -
Isopentenyl-diphosphate delta3-delta2-isomerase | Isopentenyldiphosphate <=> DMAPP | cytosol | 5.3.3.2 | 1599__SBML_DOT)SBML_DOT__peg_._969 | -
Dimethylallyl-diphosphate:isopentenyl-diphosphate | Isopentenyldiphosphate + DMAPP => PPi + H+ + Geranyldiphosphate | cytosol | 2.5.1.1 | 1599__SBML_DOT)SBML_DOT__peg_._619 | -
Geranyl-diphosphate:isopentenyl-diphosphate geranyltrans-transferase | Isopentenyldiphosphate + Geranyldiphosphate => PPi + H+ + Farnesyldiphosphate | cytosol | 2.5.1.10 | 1599__SBML_DOT)SBML_DOT__peg_._619 or 1599__SBML_DOT)SBML_DOT__peg_._619 | -
Undecaprenyl diphosphate synthase | 8 Isopentenyldiphosphate + Farnesyldiphosphate <=> 8 PPi + 8 H+ + Bactoprenyl diphosphate | cytosol | 2.5.1.31 | 1599__SBML_DOT)SBML_DOT__peg_._334 | -
(2E,6E)-farnesyl-diphosphate:isopentenyl-diphosphate farnesyltranstransferase (adding 3 isopentenyl units) | 3 Isopentenyldiphosphate + Farnesyldiphosphate => 3 PPi + 3 H+ + all-trans-Hexaprenyl diphosphate | cytosol | 2.5.1.83 | - | -
(R)-Mevalonate:NAD+ oxidoreductase (CoA-acetylating) | 2 NAD + CoA + Mevalonic acid <=> 2 NADH + 2 H+ + HMG-CoA | cytosol | 1.1.1.88 | 1599__SBML_DOT)SBML_DOT__peg_._1164 | -